Glyoxylate and dicarboxylate metabolism in an organism or community that the file does not name
Subsystem of 1496.6001.PATRIC.KEGGprot.bhi (csbl/cdifficile_diet_interactions), a genome-scale metabolic model of an organism or community that the file does not name. It holds 9 reactions and 18 genes.
The model file names no subsystems; reactions are grouped by the subsystem or pathway that their identifiers have in BiGG, VMH, KEGG or MetaCyc, so a group may be only a fragment of its pathway.
Identifiers like cdf:CD630_07290 are KEGG genes, often of other species, which seem to stand in for this genome's matching genes.

- Glycine + NAD + Tetrahydrofolate <-> 5-10-Methylenetetrahydrofolate + NADH + CO2 + NH3 in the cytosol. Aminomethyltransferase (EC 1.4.4.2, 1.8.1.4, 2.1.2.10), encoded by cdf:CD630_07290 or cdc:CD196_1580 or cdc:CD196_0040 or cdf:CD630_07230 or cdf:CD630_16580.
- 2-Phosphoglycolate + H2O -> Glycolate + Phosphate in the cytosol. Phosphoglycolate Phosphatase, Glyoxysomal (EC 3.1.3.18), encoded by cdf:CD630_25730 or cdf:CD630_36050.
- O2 + Glycolate -> H2O2 + Glyoxalate in the cytosol. (S)-2-Hydroxy-Acid Oxidase (EC 1.1.3.15), encoded by cdf:CD630_11730 or bts:Btus_1991.
- 4-Hydroxy-2-oxoglutarate <-> Pyruvate + Glyoxalate in the cytosol. 2-Keto-4-Hydroxyglutaric Aldolase (EC 4.1.3.16, 4.1.3.42), encoded by cdf:CD630_36260.
- Oxalate + H+ -> CO2 + Formate in the cytosol. Oxalate Decarboxylase (EC 4.1.1.2), encoded by bbar:RHAL1_03023.
- NAD + Formate -> NADH + CO2 in the cytosol. Nad+ Oxidoreductase (EC 1.17.1.9, 1.2.1.2), encoded by laqu:R2C4_16760 or colw:A3Q33_18170 or tos:Theos_1375 or soh:D1869_01445 or chv:CHELV3228_0140.
- NADP + Glycerate <-> Tartronate semialdehyde + NADPH + H+ in the cytosol. (R)-Glycerate:NADP+ oxidoreductase (EC 1.1.1.60), encoded by cdc:CD196_2655.
- NAD + Glycerate <-> NADH + H+ + Tartronate semialdehyde in the cytosol. 2-Hydroxy-3-Oxopropionate Reductase (EC 1.1.1.60), encoded by cdc:CD196_2655.
- 2 H2O2 -> 2 H2O + O2 in the cytosol. CAT (EC 1.11.1.21, 1.11.1.6), encoded by rsa:RSal33209_0845.